Phenylalanine metabolism in an organism or community that the file does not name
Subsystem of Escherichia_18 (cgj-tang/MAMBO_MCMC_run), a genome-scale metabolic model of an organism or community that the file does not name. It holds 4 reactions and 6 genes.
The model file names no subsystems; reactions are grouped by the subsystem or pathway that their identifiers have in BiGG, VMH, KEGG or MetaCyc, so a group may be only a fragment of its pathway.

1. (S)-3-hydroxyacyl-CoA:NAD+ oxidoreductase (rxn04750_c0), EC 1.1.1.157, 1.1.1.35
   NAD + (3S)-3-Hydroxyadipyl-CoA <-> NADH + H+ + 3-Oxoadipyl-CoA  (cytosol_0)
   Genes: unknown gene and ((kb|g.1445.peg.1380) or (kb|g.1445.peg.3782))

2. acetaldehyde:NAD+ oxidoreductase (CoA-acetylating) (rxn00171_c0), EC 1.2.1.10
   NAD + CoA + Acetaldehyde <-> NADH + Acetyl-CoA + H+  (cytosol_0)
   Genes: kb|g.1445.peg.851

3. L-Phenylalanine:2-oxoglutarate aminotransferase (rxn00493_c0), EC 2.6.1.1, 2.6.1.5, 2.6.1.57
   2-Oxoglutarate + L-Phenylalanine <-> L-Glutamate + Phenylpyruvate  (cytosol_0)
   Genes: (kb|g.1445.peg.3057) or ((kb|g.1445.peg.1798) and unknown gene)

4. Phenylpyruvate:oxygen oxidoreductase (hydroxylating,decarboxylating) (rxn00999_c0), EC 1.13.11.27
   O2 + Phenylpyruvate -> CO2 + 2-Hydroxyphenylacetate  (cytosol_0)
   Genes: kb|g.1445.peg.3746